AGORA2 Bacillus mycoides BHP: Vitamin B2 metabolism
Organism: Bacillus mycoides BHP
12 reactions and 12 genes.

1. 3,4-Dihydroxy-2-butanone-4-phosphate synthase (DB4PS), EC 4.1.99.12
   D-ribulose 5-phosphate(2-) -> 3,4-dihydroxy-2-butanone 4-phosphate + Formate + proton  (cytosol)
   Genes: Bacillus_mycoides_BHP__.RAST.CDS.1321 and Bacillus_mycoides_BHP__.RAST.CDS.1321
   MetaNetX MNXR26412

2. riboflavin synthase (RBFSa), EC 2.5.1.9
   4-(1-D-Ribitylamino)-5-aminouracil + 3,4-dihydroxy-2-butanone 4-phosphate -> 6,7-Dimethyl-8-(1-D-ribityl)lumazine + 2 Water + hydrogenphosphate  (cytosol)
   Genes: Bacillus_mycoides_BHP__.RAST.CDS.1322
   MetaNetX MNXR82301

3. riboflavin synthase (RBFSb), EC 2.5.1.9
   2 6,7-Dimethyl-8-(1-D-ribityl)lumazine -> 4-(1-D-Ribitylamino)-5-aminouracil + Riboflavin  (cytosol)
   Genes: Bacillus_mycoides_BHP__.RAST.CDS.1320
   MetaNetX MNXR84099

4. Riboflavin Kinase (RBFK), EC 2.7.1.26
   ATP + Riboflavin -> ADP + FMN + proton  (cytosol)
   Genes: (Bacillus_mycoides_BHP__.RAST.CDS.4695 or Bacillus_mycoides_BHP__.RAST.CDS.999) and (Bacillus_mycoides_BHP__.RAST.CDS.4695 or Bacillus_mycoides_BHP__.RAST.CDS.999)
   KEGG R00549; MetaNetX MNXR103429

5. FMN Adenylyltransferase (FMNAT), EC 2.7.7.2
   ATP + FMN + proton -> Flavin adenine dinucleotide oxidized + Diphosphate  (cytosol)
   Genes: (Bacillus_mycoides_BHP__.RAST.CDS.4695 or Bacillus_mycoides_BHP__.RAST.CDS.999) and (Bacillus_mycoides_BHP__.RAST.CDS.999 or Bacillus_mycoides_BHP__.RAST.CDS.4695)
   Rhea 17240; KEGG R00161; MetaNetX MNXR95501

6. Ferroxidase (FERO), EC 1.16.3.1
   4 Fe2+ + 4 proton + O2 -> 4 Fe3+ + 2 Water  (cytosol)
   Genes: Bacillus_mycoides_BHP__.RAST.CDS.4635 or Bacillus_mycoides_BHP__.RAST.CDS.2276
   MetaNetX MNXR2250

7. GTP cyclohydrolase II (GTPCII), EC 3.5.4.25
   GTP + 3 Water -> 2,5-Diamino-6-hydroxy-4-(5-phosphoribosylamino)-pyrimidine + Formate + 2 proton + Diphosphate  (cytosol)
   Genes: Bacillus_mycoides_BHP__.RAST.CDS.1321
   MetaNetX MNXR2835

8. diaminohydroxyphosphoribosylaminopyrimidine deaminase (DHPPDA), EC 3.5.4.26
   2,5-Diamino-6-hydroxy-4-(5-phosphoribosylamino)-pyrimidine + Water + proton -> 5-Amino-6-(5-phosphoribosylamino)uracil + Ammonium  (cytosol)
   Genes: Bacillus_mycoides_BHP__.RAST.CDS.1319 and Bacillus_mycoides_BHP__.RAST.CDS.1319
   MetaNetX MNXR82287

9. 5-amino-6-(5-phosphoribosylamino)uracil reductase (APRAUR), EC 1.1.1.193
   5-Amino-6-(5-phosphoribosylamino)uracil + proton + Nicotinamide adenine dinucleotide phosphate - reduced -> 5-Amino-6-(5-phosphoribitylamino)uracil + Nicotinamide adenine dinucleotide phosphate  (cytosol)
   Genes: Bacillus_mycoides_BHP__.RAST.CDS.1319
   MetaNetX MNXR745

10. pyrimidine phosphatase (PMDPHT), EC 3.1.3.-
   5-Amino-6-(5-phosphoribitylamino)uracil + Water -> 4-(1-D-Ribitylamino)-5-aminouracil + hydrogenphosphate  (cytosol)
   MetaNetX MNXR4352

11. GTP diphosphokinase (GTPDPK), EC 2.7.6.5
   ATP + GTP -> AMP + Guanosine 3-diphosphate 5-triphosphate + proton  (cytosol)
   Genes: Bacillus_mycoides_BHP__.RAST.CDS.1662 or (Bacillus_mycoides_BHP__.RAST.CDS.3849 or Bacillus_mycoides_BHP__.RAST.CDS.1598)
   MetaNetX MNXR69192

12. 5-Nucleotidase (dTMP) (NTD5_a), EC 3.1.3.35, 3.1.3.5, 3.1.3.89
   Water + NMN -> hydrogenphosphate + N-Ribosylnicotinamide  (cytosol)
   Genes: Bacillus_mycoides_BHP__.RAST.CDS.1309
   MetaNetX MNXR15016